One subsystem of iHQW-TK_v2 (1) (AlCenme1/SM-GSMM-H.walsbyi), a genome-scale metabolic model of an organism or community that the file does not name: 4 reactions and 1 gene.
The model file names no subsystems; reactions are grouped by the subsystem or pathway that their identifiers have in BiGG, VMH, KEGG or MetaCyc, so a group may be only a fragment of its pathway.

1. Deoxyinosine kinase, EC 2.7.1.1
   ATP + Deoxyinosine -> ADP + DIMP C10H12N4O7P + H+  (cytosol)

2. NAD kinase  dTTP, EC 2.7.1.23, 2.7.1.1
   DTTP + Nicotinamide adenine dinucleotide -> DTDP + H+ + Nicotinamide adenine dinucleotide phosphate  (cytosol)

3. Phosphoribosylformylglycinamidine synthase, EC 6.3.5.3, 4.1.1.1
   ATP + N2-Formyl-N1-(5-phospho-D-ribosyl)glycinamide + L-Glutamine + H2O -> ADP + 2-(Formamido)-N1-(5-phospho-D-ribosyl)acetamidine + L-Glutamate + 2 H+ + Phosphate  (cytosol)
   Genes: purS

4. Uricase, EC 1.7.3.3
   2 H2O + O2 + Urate -> Allantoin + CO2 + Hydrogen peroxide  (cytosol)

Subsystem: Nucleotides and nucleic acids